One subsystem of AGORA2 Streptococcus agalactiae MRI Z1 213, a genome-scale metabolic model of Streptococcus agalactiae MRI Z1 213, version 2.01: 22 reactions and 20 genes.

1. Carbamoyl-Phosphate Synthase (Glutamine-Hydrolysing), EC 6.3.5.5
   2 ATP + L-glutamine + H2O + Bicarbonate -> 2 ADP + Carbamoyl phosphate + L-glutamate + 2 H+ + phosphate  (cytosol)
   Genes: 1154876.3.1516_4.peg or 1154876.3.1517_1.peg or 1154876.3.1932_1.peg or 1154876.3.1933_4.peg
   Rhea 18636; KEGG R00575; MetaNetX MNXR96485

2. aspartate carbamoyltransferase, EC 2.1.3.2
   L-aspartate + Carbamoyl phosphate -> N-Carbamoyl-L-aspartate + H+ + phosphate  (cytosol)
   Genes: 1154876.3.1515_5.peg
   Rhea 20016; KEGG R01397; MetaNetX MNXR96080

3. Dihydroorotase, EC 3.5.2.3
   (S)-dihydroorotate + H2O <-> N-Carbamoyl-L-aspartate + H+  (cytosol)
   Genes: 1154876.3.1514_6.peg or 1154876.3.1535_6.peg
   Rhea 24299; KEGG R01993; MetaNetX MNXR97428

4. CTP Synthase (Glutamine), EC 6.3.4.2
   ATP + L-glutamine + H2O + UTP -> ADP + CTP + L-glutamate + 2 H+ + phosphate  (cytosol)
   Genes: 1154876.3.1980_19.peg
   Rhea 26429; KEGG R00573; MetaNetX MNXR96945

5. Fumarate dependent DHORD, EC 1.3.98.1
   (S)-dihydroorotate + Fumarate -> Orotate + Succinate  (cytosol)
   Genes: 1154876.3.932_9.peg

6. Orotidine-5-phosphate pyrophosphate phosphoribosyltransferase, EC 2.4.2.10
   Orotate + 5-Phospho-alpha-D-ribose 1-diphosphate -> Orotidine 5-phosphate + Diphosphate  (cytosol)
   Genes: 1154876.3.1513_13.peg
   MetaNetX MNXR69599

7. Orotidine-5-Phosphate Decarboxylase, EC 4.1.1.23
   H+ + Orotidine 5-phosphate -> CO2 + UMP  (cytosol)
   Genes: 1154876.3.1512_14.peg
   Rhea 11599; KEGG R00965; MetaNetX MNXR102190

8. Uridine Kinase (ATP:Uridine), EC 2.7.1.213, 2.7.1.48
   ATP + Uridine -> ADP + H+ + UMP  (cytosol)
   Genes: SAG0161_RS123335 or udk [WP_001227823.1]
   KEGG R00964; MetaNetX MNXR105162

9. cytidine kinase (dCTP:Cytidine), EC 2.7.1.48
   Cytidine + dCTP -> CMP + dCDP + H+  (cytosol)
   Genes: SAG0161_RS123335
   MetaNetX MNXR73903

10. cytidine kinase (dUTP:Cytidine), EC 2.7.1.48
   Cytidine + dUTP -> CMP + dUDP + H+  (cytosol)
   Genes: SAG0161_RS123335
   MetaNetX MNXR73904

11. cytidine kinase (dATP:Cytidine), EC 2.7.1.48
   Cytidine + dATP -> CMP + dADP + H+  (cytosol)
   Genes: SAG0161_RS123335
   MetaNetX MNXR59265

12. cytidine kinase (dGTP:Cytidine), EC 2.7.1.48
   Cytidine + dGTP -> CMP + dGDP + H+  (cytosol)
   Genes: SAG0161_RS123335
   MetaNetX MNXR73843

13. cytidine kinase (dTTP:Cytidine), EC 2.7.1.48
   Cytidine + dTTP -> CMP + dTDP + H+  (cytosol)
   Genes: SAG0161_RS123335
   MetaNetX MNXR73844

14. uridine kinase (GTP:Uridine), EC 2.7.1.48
   GTP + Uridine -> GDP + H+ + UMP  (cytosol)
   Genes: SAG0161_RS123335 or udk [WP_001227823.1]
   KEGG R00968; MetaNetX MNXR105163

15. uridine kinase (ITP:Uridine), EC 2.7.1.48
   ITP(3-) + Uridine -> H+ + IDP(3-) + UMP  (cytosol)
   Genes: SAG0161_RS123335 or udk [WP_001227823.1]
   KEGG R00970; MetaNetX MNXR105164

16. uridine kinase (UTP:Uridine), EC 2.7.1.48
   Uridine + UTP -> H+ + UDP + UMP  (cytosol)
   Genes: SAG0161_RS123335
   MetaNetX MNXR73712

17. uridine kinase (dCTP:Uridine), EC 2.7.1.48
   dCTP + Uridine -> dCDP + H+ + UMP  (cytosol)
   Genes: SAG0161_RS123335
   MetaNetX MNXR73895

18. uridine kinase (dUTP:Uridine), EC 2.7.1.48
   dUTP + Uridine -> dUDP + H+ + UMP  (cytosol)
   Genes: SAG0161_RS123335
   MetaNetX MNXR73896

19. uridine kinase (dATP:Uridine), EC 2.7.1.48
   dATP + Uridine -> dADP + H+ + UMP  (cytosol)
   Genes: SAG0161_RS123335
   MetaNetX MNXR59266

20. uridine kinase (dGTP:Uridine), EC 2.7.1.48
   dGTP + Uridine -> dGDP + H+ + UMP  (cytosol)
   Genes: SAG0161_RS123335
   MetaNetX MNXR73814

21. uridine kinase (dTTP:Uridine), EC 2.7.1.48
   dTTP + Uridine -> dTDP + H+ + UMP  (cytosol)
   Genes: SAG0161_RS123335
   MetaNetX MNXR73845

22. yUMP synthetase, EC 4.2.1.70
   alpha-D-Ribose 5-phosphate + uracil <-> H2O + Pseudouridine 5-phosphate  (cytosol)
   Genes: (SAG0161_RS116680 and SAG0161_RS114670) or (unknown gene and (SAG0161_RS113870 or SAG0161_RS117850) and (SAG0161_RS117345 or WP_001222206.1) and unknown gene and SAG0161_RS114850 and unknown gene)
   MetaNetX MNXR70083

Subsystem: Pyrimidine synthesis